De Novo Triacylglycerol Biosynthesis TG(i-21:0/20:0/10:0) (SMP0040969, PW041873)

Organism: Homo sapiens
Category: Metabolic

Summary:
A triglyceride (TG, triacylglycerol, TAG, or triacylglyceride) is an ester derived from glycerol and three fatty acids. Triglycerides are the main constituents of body fat in humans and other animals, as well as vegetable fat. They are also present in the blood to enable the bidirectional transference of adipose fat and blood glucose from the liver, and are a major component of human skin oils. (Wikipedia) De novo biosynthesis of triglycerides is also known as the phosphatidic acid pathway, and it is mainly associated with the liver and adipose tissue. All membrane-localized enzymes are coloured dark green in the image. First, dihydroxyacetone phosphate (or glycerone phosphate) from glycolysis is used by the cytosolic enzyme glycerol-3-phosphate dehydrogenase [NAD(+)] to synthesize sn-glycerol 3-phosphate. Second, the mitochondrial outer membrane enzyme glycerol-3-phosphate acyltransferase esterifies an acyl-group to the sn-1 position of sn-glycerol 3-phosphate to form 1-acyl-sn-glycerol 3-phosphate (lysophosphatidic acid or LPA). The next three steps are localized to the endoplasmic reticulum membrane. The enzyme 1-acyl-sn-glycerol-3-phosphate acyltransferase converts LPA into phosphatidic acid (1,2-diacyl-sn-glycerol 3-phosphate) by esterifying an acyl-group to the sn-2 position of the glycerol backbone. Next, magnesium-dependent phosphatidate phosphatase catalyzes the conversion of phosphatidic acid into diacylglycerol. Last, the enzyme diacylglycerol O-acyltransferase synthesizes triacylglycerol from diacylglycerol and a fatty acyl-CoA.

Reactions:
1. NADH + Dihydroxyacetone phosphate + Hydrogen Ion => NAD + Glycerol 3-phosphate; enzyme: Glycerol-3-phosphate dehydrogenase [NAD(+)], cytoplasmic (GPD1)
2. Isoheneicosanoyl-CoA + Glycerol 3-phosphate => Coenzyme A + LPA(i-21:0/0:0); enzyme: Glycerol-3-phosphate acyltransferase 1, mitochondrial (GPAM)
3. Eicosanoyl-CoA + LPA(i-21:0/0:0) => Coenzyme A + PA(i-21:0/20:0); enzyme: 1-acyl-sn-glycerol-3-phosphate acyltransferase alpha (AGPAT1)
4. Water + PA(i-21:0/20:0) => DG(i-21:0/20:0/0:0) + Phosphate; enzyme: Phosphatidate phosphatase LPIN1 (LPIN1)
5. DG(i-21:0/20:0/0:0) + Decanoyl-CoA => Coenzyme A + TG(i-21:0/20:0/10:0); enzyme: Diacylglycerol O-acyltransferase 1 (DGAT1)

Linked pathways:
Glycolysis via Dihydroxyacetone phosphate

Proteins:
Glycerol-3-phosphate acyltransferase 1, mitochondrial (GPAM, Q9HCL2); Glycerol-3-phosphate dehydrogenase [NAD(+)], cytoplasmic (GPD1, P21695); 1-acyl-sn-glycerol-3-phosphate acyltransferase alpha (AGPAT1, Q99943); Diacylglycerol O-acyltransferase 1 (DGAT1, O75907); Phosphatidate phosphatase LPIN1 (LPIN1, Q14693)

Metabolites:
Coenzyme A; DG(i-21:0/20:0/0:0); Decanoyl-CoA; Dihydroxyacetone phosphate; Eicosanoyl-CoA; Glycerol 3-phosphate; Hydrogen Ion; Isoheneicosanoyl-CoA; LPA(i-21:0/0:0); NAD; NADH; PA(i-21:0/20:0); Phosphate; TG(i-21:0/20:0/10:0); Water

References:
PMID 18238778, PMID 21873652, PMID 16214399, PMID 8944226, PMID 24549054, PMID 7772607, PMID 14702039, PMID 17974005